Path2Models BMID000000142718: Pantothenate and CoA biosynthesis
Organism: Cylindrospermum stagnale PCC 7417
19 reactions and 17 genes.
The model assigns no subsystems; reactions are grouped by the KEGG pathway of their KEGG reaction, so a group may be only a fragment of its pathway. Arrows are two-way because the pipeline did not curate directions.

reaction | equation | compartment | EC | gene rule | PMID
pyruvate:pyruvate acetaldehydetransferase (decarboxylating) | H(+) + 2 pyruvate <=> CO(2) + 2-acetyllactate | intracellular | 2.2.1.6, 4.1.3.18 | Cylst_0282 or Cylst_0780 or Cylst_4197 or Cylst_6619 | -
2,3-Dihydroxy-3-methylbutanoate:NADP+ oxidoreductase (isomerizing) | H(+) + 2-acetyllactate + NADPH <=> NADP(+) + 2,3-dihydroxy-3-methylbutanoate | intracellular | 1.1.1.86 | Cylst_4386 | -
2,3-Dihydroxy-3-methylbutanoate hydro-lyase | 2,3-dihydroxy-3-methylbutanoate <=> H2O + 3-methyl-2-oxobutanoate | intracellular | 4.2.1.9 | Cylst_1732 | -
5,10-Methylenetetrahydrofolate:3-methyl-2-oxobutanoate hydroxymethyltransferase | (6R)-5,10-methylenetetrahydrofolate + H2O + 3-methyl-2-oxobutanoate <=> (6S)-5,6,7,8-tetrahydrofolate + 2-dehydropantoate | intracellular | 2.1.2.11 | Cylst_2047 | -
(R)-Pantoate:NADP+ 2-oxidoreductase | H(+) + NADPH + 2-dehydropantoate <=> NADP(+) + (R)-pantoate | intracellular | 1.1.1.169 | Cylst_0961 or Cylst_2423 | -
(R)-Pantoate:beta-alanine ligase (AMP-forming) | H(+) + diphosphate(3-) + AMP + (R)-pantothenate <=> beta-alanine zwitterion + ATP + (R)-pantoate | intracellular | 6.3.2.1 | Cylst_3988 | -
L-aspartate 1-carboxy-lyase (beta-alanine-forming) | H(+) + L-aspartate(1-) <=> CO(2) + beta-alanine zwitterion | intracellular | 4.1.1.11, 4.1.1.15 | Cylst_3635 | -
Pantothenate amidohydrolase | H2O + (R)-pantothenate <=> beta-alanine zwitterion + (R)-pantoate | intracellular | 3.5.1.22 | Cylst_3988 | -
N-[(R)-4'-Phosphopantothenoyl]-L-cysteine carboxy-lyase | H(+) + N-[(R)-4-phosphonatopantothenoyl]-L-cysteinate <=> CO(2) + D-pantetheine 4'-phosphate | intracellular | 4.1.1.36 | Cylst_0940 | -
ATP:pantothenate 4'-phosphotransferase | H(+) + D-pantetheine 4'-phosphate + ADP <=> pantetheine + ATP | intracellular | 2.7.1.33, 2.7.1.34 | Cylst_5136 | -
ATP:pantetheine-4'-phosphate adenylyltransferase | H(+) + ATP + D-pantetheine 4'-phosphate <=> diphosphate(3-) + 3'-dephospho-CoA(2-) | intracellular | 2.7.7.3 | Cylst_4926 | -
ATP:dephospho-CoA 3'-phosphotransferase | H(+) + CoA + ADP <=> ATP + 3'-dephospho-CoA(2-) | intracellular | 2.7.1.24 | Cylst_2837 | -
Dephospho-CoA nucleotidohydrolase | H2O + 3'-dephospho-CoA(2-) <=> 2 H(+) + AMP + D-pantetheine 4'-phosphate | intracellular | 3.6.1.9 | Cylst_4926 | -
(R)-4'-Phosphopantothenate:L-cysteine ligase | H(+) + diphosphate(3-) + AMP + N-[(R)-4-phosphonatopantothenoyl]-L-cysteinate <=> ATP + (R)-4'-phosphopantothenate + L-cysteine zwitterion | intracellular | 6.3.2.5 | Cylst_0940 | -
(R)-4'-Phosphopantothenate:L-cysteine ligase | (R)-4'-phosphopantothenate + L-cysteine zwitterion + CTP(3-) <=> H(+) + diphosphate(3-) + CMP + N-[(R)-4-phosphonatopantothenoyl]-L-cysteinate | intracellular | 6.3.2.5 | Cylst_0940 | -
ATP:pantothenate 4'-phosphotransferase | H(+) + N-[(R)-4-phosphonatopantothenoyl]-L-cysteinate + ADP <=> ATP + N-[(R)-pantothenoyl]-L-cysteinate | intracellular | 2.7.1.33 | Cylst_5136 | -
ATP:pantothenate 4'-phosphotransferase | H(+) + (R)-4'-phosphopantothenate + ADP <=> ATP + (R)-pantothenate | intracellular | 2.7.1.33 | Cylst_5136 | -
L-Valine:2-oxoglutarate aminotransferase | 3-methyl-2-oxobutanoate + L-glutamate <=> L-valine zwitterion + 2-oxoglutarate | intracellular | 2.6.1.42, 2.6.1.6 | Cylst_3375 | -
CoA:apo-[acyl-carrier-protein] pantetheinephosphotransferase | CoA + apo-[acyl-carrier protein] <=> adenosine 3',5'-bisphosphate + holo-[acyl-carrier protein] | intracellular | 2.7.8.-, 2.7.8.7 | Cylst_2527 | -

Genes: Cylst_1732, Cylst_0282, Cylst_0780, Cylst_4197, Cylst_6619, Cylst_3988, Cylst_3635, Cylst_2837, Cylst_5136, Cylst_0940, Cylst_0961, Cylst_2423, Cylst_2047, Cylst_4386, Cylst_4926, Cylst_2527, Cylst_3375